5-methylbenzimidazolyl adenosylcobamide biosynthesis from adenosylcobinamide-GDP in an organism or community that the file does not name
Subsystem of output (mishakula-group/BioEMMA_article), a genome-scale metabolic model of an organism or community that the file does not name. It holds 6 reactions and 3 genes.

1. Nicotinate-nucleotide:dimethylbenzimidazole phospho-D-ribosyltransferase, EC 2.4.2.21
   Nicotinate ribonucleotide + Dimethylbenzimidazole <=> H+ + Niacin + alpha-Ribazole 5'-phosphate  (cytosol)
   Genes: GJPNBCKF_00003

2. alpha-ribazole 5-phosphate phosphatase, EC 3.1.3.73
   H2O + alpha-Ribazole 5'-phosphate => Phosphate + alpha-Ribazole  (cytosol)
   Genes: GJPNBCKF_03186

3. Adenosylcobalamin 5'-phosphate synthase, EC 2.7.8.26
   alpha-Ribazole + Adenosylcobinamide-GDP <=> H+ + GMP + Calomide  (cytosol)
   Genes: GJPNBCKF_00002

4. Nicotinate-nucleotide 5-hydroxybenzimidazole phosphoribosyltransferase, EC 2.4.2.21
   Nicotinate ribonucleotide + 5-hydroxybenzimidazole => H+ + Niacin + N1-(5-Phospho-alpha-D-ribosyl)-5-hydroxybenzimidazole  (cytosol)
   Genes: GJPNBCKF_00003

5. adenosylcobinamide-GDP ribazoletransferase, EC 2.7.8.26
   Adenosylcobinamide-GDP + N1-(5-Phospho-alpha-D-ribosyl)-5-hydroxybenzimidazole => H+ + GMP + Coalpha-[alpha-(5-hydroxybenzimidazolyl)]-Cobeta-adenosylcobamide 5'-phosphate  (cytosol)
   Genes: GJPNBCKF_00002

6. adenosylcobalamin/?-ribazole phosphatase, EC 3.1.3.73
   H2O + Coalpha-[alpha-(5-hydroxybenzimidazolyl)]-Cobeta-adenosylcobamide 5'-phosphate => Phosphate + Coalpha-[alpha-(5-hydroxybenzimidazolyl)]-Cobeta-adenosylcobamide  (cytosol)
   Genes: GJPNBCKF_03186

Genes: GJPNBCKF_00003, GJPNBCKF_03186, GJPNBCKF_00002